1196159.3 (emmamglass/PATHGENN): Ubiquinone and other terpenoid-quinone biosynthesis
Organism: Listeria monocytogenes serotype 4b str. 81-0558
22 reactions and 26 genes.
The model file names no subsystems; reactions are grouped by the subsystem or pathway that their identifiers have in BiGG, VMH, KEGG or MetaCyc, so a group may be only a fragment of its pathway.
The model names genes by KEGG entries, such as ppac:PAP_00210. These are probably homologs, not this organism's own genes.

1. R08774 (rxn15783_c), EC 2.1.1.201
   S-Adenosyl-L-methionine + 2-Polyprenyl-6-methoxy-1,4-benzoquinone <-> 2-Polyprenyl-3-methyl-6-methoxy-1,4-benzoquinone + S-Adenosyl-homocysteine + H+  (cytosol)
   Genes: ppac:PAP_00210 or lmo:lmo1931 or rxy:Rxyl_1973 or rip:RIEPE_0542

2. S-Adenosyl-L-Methione:Demethylmenaquinone Methyltransferase (rxn06831_c), EC 2.1.1.163
   2dmmq7 + S-Adenosyl-L-methionine <-> mql7 + S-Adenosyl-homocysteine + H+  (cytosol)
   Genes: ppac:PAP_00210 or lmo:lmo1931 or rxy:Rxyl_1973 or rip:RIEPE_0542

3. S-adenosyl-L-methione:demethylmenaquinol methyltransferase (rxn16584_c), EC 2.1.1.163
   Demethylmenaquinol + S-Adenosyl-L-methionine <-> Menaquinol + S-Adenosyl-homocysteine + H+  (cytosol)
   Genes: ppac:PAP_00210 or lmo:lmo1931 or rxy:Rxyl_1973 or rip:RIEPE_0542

4. R05614 (rxn32357_c), EC 2.1.1.64
   2-Octaprenyl-3-methyl-5-hydroxy-6-methoxy-1,4-benzoquinone + S-Adenosyl-L-methionine <-> Ubiquinone-8 + S-Adenosyl-homocysteine + 3 H+  (cytosol)
   Genes: caci:CLOAM1842 or span:AWL63_07680

5. S-Adenosyl-L-Methionine:3-(All-Trans-Octaprenyl)Benzene-1,2-Diol 2-O-Methyltransferase (rxn03395_c), EC 2.1.1.222
   2-Octaprenyl-6-hydroxyphenol + S-Adenosyl-L-methionine <-> 2-Octaprenyl-6-methoxyphenol + S-Adenosyl-homocysteine + H+  (cytosol)
   Genes: caci:CLOAM1842 or span:AWL63_07680

6. S-Adenosyl-L-Methionine:3-Polyprenylcatechol 1-O-Methyltransferase; (rxn33220_c), EC 2.1.1.-, 2.1.1.222
   3-Polyprenylcatechol + S-Adenosyl-L-methionine <-> 2-Polyprenyl-6-methoxyphenol + S-Adenosyl-homocysteine + H+  (cytosol)
   Genes: caci:CLOAM1842 or span:AWL63_07680

7. R08781 (rxn15785_c), EC 2.1.1.114, 2.1.1.64
   2-Polyprenyl-3-methyl-5-hydroxy-6-methoxy-1,4-benzoquinone + S-Adenosyl-L-methionine <-> Q + S-Adenosyl-homocysteine  (cytosol)
   Genes: caci:CLOAM1842 or span:AWL63_07680

8. Nadh:Menaquinone Oxidoreductase (rxn11156_c), EC 1.6.5.2
   NADH + H+ + mql7 <-> NAD + Menaquinol  (cytosol)
   Genes: cpip:CJF12_05165 or dgi:Desgi_2643 or lmf:LMOf2365_0474 or lmf:LMOf2365_1816

9. rxn03397_c, EC 2.1.1.201
   2-Octaprenyl-6-methoxy-1,4-benzoquinone + S-Adenosyl-L-methionine -> 2-Octaprenyl-3-methyl-6-methoxy-1,4-benzoquinone + S-Adenosyl-homocysteine + H+  (cytosol)
   Genes: ppac:PAP_00210 or lmo:lmo1931 or rxy:Rxyl_1973 or rip:RIEPE_0542

10. Tyrosine Transaminase (rxn37937_c), EC 2.6.1.1, 2.6.1.5, 2.6.1.57
   L-Tyrosine + 2-Oxoglutarate <-> p-hydroxyphenylpyruvate + L-Glutamate  (cytosol)
   Genes: lmf:LMOf2365_1926 or lmf:LMOf2365_1954 or pfu:PF0522 or mdv:C5Q96_00430 or srd:SD10_01250

11. 4-Hydroxyphenylpyruvate-Dioxygenase-Rxn.D (rxn32486_c), EC 1.13.11.27
   O2 + p-hydroxyphenylpyruvate -> Homogentisate + CO2  (cytosol)

12. 4-Hydroxybenzoyl-CoA hydrolase (rxn00965_c), EC 3.1.2.23
   4-Hydroxybenzoyl-CoA + H2O -> 4-Hydroxybenzoate + CoA + H+  (cytosol)
   Genes: pbb:AKN87_06390

13. R07501 (rxn23797_c), EC 2.1.1.-, 2.1.1.295
   2-Methyl-6-phytylquinol + S-Adenosyl-L-methionine -> 2,3-Dimethyl-5-phytylquinol + S-Adenosyl-homocysteine + H+  (cytosol)
   Genes: cyu:UCYN_02180

14. Menf (rxn19940_c), EC 5.4.4.2, 5.4.99.6
   Chorismate <-> Isochorismate  (cytosol)
   Genes: lmf:LMOf2365_1700

15. Sephchc Synthase (rxn17648_c), EC 2.2.1.9
   Isochorismate + 2-Oxoglutarate + H+ -> 2-Succinyl-5-enolpyruvyl-6-hydroxy-3-cyclohexene-1-carboxylate + CO2  (cytosol)
   Genes: lmf:LMOf2365_1699

16. 5-Enolpyruvoyl-6-Hydroxy-2-Succinylcyclohex-3-Ene-1-Carboxylate Pyruvate-Lyase [(1R,6R)-6-Hydroxy-2-Succinylcyclohexa-2,4-Diene-1-Carboxylate-Forming] (rxn25492_c), EC 4.2.99.20
   2-Succinyl-5-enolpyruvyl-6-hydroxy-3-cyclohexene-1-carboxylate -> Pyruvate + SHCHC  (cytosol)
   Genes: lmf:LMOf2365_1698

17. (1R,6R)-6-hydroxy-2-succinylcyclohexa-2,4-diene-1-carboxylate hydrolyase (2-succinylbenzoate-forming) (rxn20471_c), EC 4.2.1.113
   SHCHC -> Succinylbenzoate + H2O  (cytosol)
   Genes: lmf:LMOf2365_2493

18. O-Succinylbenzoate:CoA ligase (AMP-forming) (rxn02831_c), EC 6.2.1.26
   Succinylbenzoate + ATP + CoA -> Succinylbenzoyl-CoA + PPi + AMP + H+  (cytosol)
   Genes: lmog:BN389_17000

19. Naphthoate Synthase (rxn32673_c), EC 4.1.3.36
   H+ + Succinylbenzoyl-CoA <-> 1,4-Dihydroxy-2-naphthoyl-CoA + H2O  (cytosol)
   Genes: lmo:lmo1673

20. 1,4-dihydroxy-2-naphthoyl-CoA hydrolase (rxn25494_c), EC 3.1.2.28
   H2O + 1,4-Dihydroxy-2-naphthoyl-CoA -> CoA + H+ + 1-4-Dihydroxy-2-naphthoate  (cytosol)
   Genes: bsm:BSM4216_3067

21. rxn04673 (rxn04673_c), EC 2.5.1.-
   1-4-Dihydroxy-2-naphthoate + Phytyl diphosphate -> Demethylphylloquinone + CO2 + PPi + 2 H+  (cytosol)
   Genes: lmo:lmo1677 or cml:BN424_3470

22. rxn04674 (rxn04674_c), EC 2.1.1.163
   Demethylphylloquinone + S-Adenosyl-L-methionine -> Vitamin K1 + S-Adenosyl-homocysteine + H+  (cytosol)
   Genes: ppac:PAP_00210 or lmo:lmo1931 or rxy:Rxyl_1973 or rip:RIEPE_0542

Genes: ppac:PAP_00210, lmo:lmo1931, rxy:Rxyl_1973, rip:RIEPE_0542, lmf:LMOf2365_1926, lmf:LMOf2365_1954, pfu:PF0522, mdv:C5Q96_00430, srd:SD10_01250, lmf:LMOf2365_2493, lmog:BN389_17000, lmf:LMOf2365_1699, lmo:lmo1673, caci:CLOAM1842, span:AWL63_07680, lmo:lmo1677, cml:BN424_3470, bsm:BSM4216_3067, pbb:AKN87_06390, cpip:CJF12_05165, dgi:Desgi_2643, lmf:LMOf2365_0474, lmf:LMOf2365_1816, cyu:UCYN_02180, lmf:LMOf2365_1700, lmf:LMOf2365_1698